Fatty acid activation in an organism or community that the file does not name
Subsystem of agita_genomic (mishakula-group/Dechloromonas_agitata_GSM), a genome-scale metabolic model of an organism or community that the file does not name. It holds 3 reactions and 2 genes.
The model file names no subsystems; reactions are grouped by the subsystem or pathway that their identifiers have in BiGG, VMH, KEGG or MetaCyc, so a group may be only a fragment of its pathway.

1. Palmitate:CoA ligase (AMP-forming) (agitata_FACOAL160_agitata_c), EC 6.2.1.3
   ATP0 [agitata_c] + CoA0 [agitata_c] + Palmitate0 [agitata_c] + 0.01 agitata_FACOAL160_agitata_c upper bound [fraction_reaction] => AMP0 [agitata_c] + H+0 [agitata_c] + Palmitoyl-CoA0 [agitata_c] + PPi0 [agitata_c]
   Genes: agitata_NZ_KI912532_1_2278586_2280244 or agitata_NZ_KI912532_1_615450_613840

2. octanoyl-CoA ligase (agitata_FACOAL80_agitata_c), EC 6.2.1.3
   ATP0 [agitata_c] + CoA0 [agitata_c] + octanoate0 [agitata_c] + 0.01 agitata_FACOAL80_agitata_c upper bound [fraction_reaction] => AMP0 [agitata_c] + H+0 [agitata_c] + Octanoyl-CoA0 [agitata_c] + PPi0 [agitata_c]
   Genes: agitata_NZ_KI912532_1_2278586_2280244 or agitata_NZ_KI912532_1_615450_613840

3. acyl-coenzyme A ligase (agitata_FACOAL180_agitata_c), EC 6.2.1.3
   ATP0 [agitata_c] + CoA0 [agitata_c] + ocdca0 [agitata_c] + 0.01 agitata_FACOAL180_agitata_c upper bound [fraction_reaction] => AMP0 [agitata_c] + H+0 [agitata_c] + PPi0 [agitata_c] + strcoa0 [agitata_c]
   Genes: agitata_NZ_KI912532_1_2278586_2280244 or agitata_NZ_KI912532_1_615450_613840

Genes: agitata_NZ_KI912532_1_2278586_2280244, agitata_NZ_KI912532_1_615450_613840